Cardiolipin Biosynthesis CL(16:0/18:2(9Z,12Z)/18:1(11Z)/18:2(9Z,12Z)) (SMP0092745, PW093766)

Organism: Rattus norvegicus
Category: Metabolic

Summary:
Cardiolipin (CL) is an important component of the inner mitochondrial membrane where it constitutes about 20% of the total lipid composition. It is essential for the optimal function of numerous enzymes that are involved in mitochondrial energy metabolism (Wikipedia). Cardiolipin biosynthesis occurs mainly in the mitochondria, but there also exists an alternative synthesis route for CDP-diacylglycerol that takes place in the endoplasmic reticulum. This second route may supplement this pathway. All membrane-localized enzymes are coloured dark green in the image. First, dihydroxyacetone phosphate (or glycerone phosphate) from glycolysis is used by the cytosolic enzyme glycerol-3-phosphate dehydrogenase [NAD(+)] to synthesize sn-glycerol 3-phosphate. Second, the mitochondrial outer membrane enzyme glycerol-3-phosphate acyltransferase esterifies an acyl-group to the sn-1 position of sn-glycerol 3-phosphate to form 1-acyl-sn-glycerol 3-phosphate (lysophosphatidic acid or LPA). Third, the enzyme 1-acyl-sn-glycerol-3-phosphate acyltransferase converts LPA into phosphatidic acid (PA or 1,2-diacyl-sn-glycerol 3-phosphate) by esterifying an acyl-group to the sn-2 position of the glycerol backbone. PA is then transferred to the inner mitochondrial membrane to continue cardiolipin synthesis. Fourth, magnesium-dependent phosphatidate cytidylyltransferase catalyzes the conversion of PA into CDP-diacylglycerol. Fifth, CDP-diacylglycerol--glycerol-3-phosphate 3-phosphatidyltransferase synthesizes phosphatidylglycerophosphate (PGP). Sixth, phosphatidylglycerophosphatase and protein-tyrosine phosphatase dephosphorylates PGP to form phosphatidylglycerol (PG). Last, cardiolipin synthase catalyzes the synthesis of cardiolipin by transferring a phosphatidyl group from a second CDP-diacylglycerol to PG. It requires a divalent metal cation cofactor.

Reactions and transport:
1. NADH + Dihydroxyacetone phosphate + Hydrogen Ion => NAD + Glycerol 3-phosphate; catalysed by Glycerol-3-phosphate dehydrogenase [NAD(+)], cytoplasmic (Gpd1l)
2. Palmityl-CoA + Glycerol 3-phosphate => Coenzyme A + LPA(16:0/0:0); catalysed by Glycerol-3-phosphate acyltransferase 2, mitochondrial (Gpat2)
3. Linoleoyl-CoA + LPA(16:0/0:0) => Coenzyme A + PA(16:0/18:2(9Z,12Z)); catalysed by 1-acylglycerol-3-phosphate O-acyltransferase 1
4. Transport: PA(16:0/18:2(9Z,12Z)) [Mitochondrial Outer Membrane] => PA(16:0/18:2(9Z,12Z)) [Mitochondrial Inner Membrane]
5. Cytidine triphosphate + PA(16:0/18:2(9Z,12Z)) => CDP-DG(16:0/18:2(9Z,12Z)) + Pyrophosphate; catalysed by Phosphatidate cytidylyltransferase (Cds2); EC 2.7.7.41
6. CDP-DG(16:0/18:2(9Z,12Z)) + Glycerol 3-phosphate => Cytidine monophosphate + PGP(16:0/18:2(9Z,12Z)); catalysed by CDP-diacylglycerol--glycerol-3-phosphate 3-phosphatidyltransferase (Pgs1); EC 2.7.8.5
7. Water + PGP(16:0/18:2(9Z,12Z)) => PG(16:0/18:2(9Z,12Z)) + Phosphate; catalysed by Phosphatidylglycerophosphatase and protein-tyrosine phosphatase 1 (Ptpmt1)
8. PG(16:0/18:2(9Z,12Z)) + CDP-DG(18:1(11Z)/18:2(9Z,12Z)) => Cytidine monophosphate + CL(16:0/18:2(9Z,12Z)/18:1(11Z)/18:2(9Z,12Z)); catalysed by Cardiolipin synthase (CMP-forming) (Crls1)

Linked pathways:
Glycolysis via Dihydroxyacetone phosphate

Proteins:
Phosphatidate cytidylyltransferase (Cds2, G3V8W2); Phosphatidylglycerophosphatase and protein-tyrosine phosphatase 1 (Ptpmt1, G3V7B6); CDP-diacylglycerol--glycerol-3-phosphate 3-phosphatidyltransferase (Pgs1, D4A5W8); Cardiolipin synthase (CMP-forming) (Crls1, Q5U2V5); Glycerol-3-phosphate dehydrogenase [NAD(+)] (Gpd1l, D3ZAP9); Glycerol-3-phosphate acyltransferase 2, mitochondrial (Gpat2, D3ZI76); 1-acylglycerol-3-phosphate O-acyltransferase 1

Metabolites:
CDP-DG(16:0/18:2(9Z,12Z)); CDP-DG(18:1(11Z)/18:2(9Z,12Z)); CL(16:0/18:2(9Z,12Z)/18:1(11Z)/18:2(9Z,12Z)); Coenzyme A; Cytidine monophosphate; Cytidine triphosphate; Dihydroxyacetone phosphate; Glycerol 3-phosphate; Hydrogen Ion; LPA(16:0/0:0); Linoleoyl-CoA; NAD; NADH; PA(16:0/18:2(9Z,12Z)); PG(16:0/18:2(9Z,12Z)); PGP(16:0/18:2(9Z,12Z)); Palmityl-CoA; Phosphate; Pyrophosphate; Water